D-Sorbitol Degradation II (SMP0354202)

Organism: Escherichia coli S88
Category: Metabolite Pathway / Metabolic
Propagated by homology from SMP0002036

Description
E. coli K-12 can utilize six existing hexitols as source of carbon and energy. Hexitols can enter bacterial cell by specific phosphotransferase system, which is consisted of mannose permease IID component, mannose permease IIC component and PTS system mannose-specific EIIAB component. Sorbitol-6-phosphate will be converted to fructose 6-phosphate by sorbitol-6-phosphate dehydrogenase with cofactor NAD. Sorbitol-6-phosphate will be transformed into β-D-Fructose 6-phosphate spontaneously, which the later product will undergo glycolysis I.

References
PMID 3553176, PMID 9205837, PMID 9278503, PMID 2457575, PMID 2411636, PMID 2960675, PMID 2951378, PMID 9097040